Fructose and mannose metabolism in Gluconobacter oxydans H24
Subsystem of KBase model GCF_000311765.1, a genome-scale metabolic model of Gluconobacter oxydans H24. It holds 3 reactions and 3 genes.
The model file names no subsystems; reactions are grouped by the subsystem or pathway that their identifiers have in BiGG, VMH, KEGG or MetaCyc, so a group may be only a fragment of its pathway.

reaction | equation | compartment | EC | gene rule | PMID
D-Fructose 1-phosphate D-glyceraldehyde-3-phosphate-lyase | D-fructose-1-phosphate <-> Glycerone-phosphate + D-Glyceraldehyde | cytosol | 4.1.2.13 | B932_RS06595 | -
GDP:D-mannose-1-phosphate guanylyltransferase | GDP + D-Mannose1-phosphate <-> Phosphate + GDP-mannose | cytosol | 2.7.7.22 | B932_RS08990 | -
D-Mannitol:NAD+ 2-oxidoreductase | NAD + D-Mannitol <-> NADH + H+ + D-Fructose | cytosol | 1.1.1.11, 1.1.1.124, 1.1.1.138 | B932_RS07875 | -